A KEGG organism pathway
Organism: Clostridium asparagiforme (Prokaryotes > Bacteria > Clostridia > Enterocloster) (part 2 of 2)
The steps and any description are KEGG's general ones. This genome's genes are matched to them by orthology.

Further reactions
- Phosphoenolpyruvate + Glycerone <=> Pyruvate + Glycerone phosphate (R01012, EC 2.7.1.121). Catalysed by phosphoenolpyruvate---glycerone phosphotransferase subunit DhaK: NQ535_03380, NQ535_04935, dhaK (NQ535_10640).
- Pyruvate <=> Phosphoenolpyruvate. ATP + Pyruvate <=> ADP + Phosphoenolpyruvate (R00200, EC 2.7.1.40). Catalysed by pyruvate kinase: pyk (NQ535_24095).
- Pyruvate <=> Acetyl-CoA. Pyruvate + CoA + NAD+ <=> Acetyl-CoA + CO2 + NADH + H+ (R00209, EC 1.2.1.104). Catalysed by dihydrolipoyl dehydrogenase: lpdA.
- Pyruvate <=> Acetyl-CoA. 2 Reduced ferredoxin + Acetyl-CoA + CO2 + 2 H+ <=> 2 Oxidized ferredoxin + Pyruvate + CoA (R01196, EC 1.2.7.1, 1.2.7.11). Catalysed by 2-oxoglutarate/2-oxoacid ferredoxin oxidoreductase subunit alpha: vorB (NQ535_04540); 2-oxoglutarate/2-oxoacid ferredoxin oxidoreductase subunit beta: NQ535_04545; pyruvate-ferredoxin/flavodoxin oxidoreductase: nifJ (NQ535_13180).
- 4-Coumarate <=> 4-Hydroxystyrene. 4-Coumarate <=> 4-Hydroxystyrene + CO2 (R02952, EC 4.1.1.102). Catalysed by flavin prenyltransferase: NQ535_27890.
- L-Tyrosine <=> 3-(4-Hydroxyphenyl)pyruvate. L-Tyrosine + 2-Oxoglutarate <=> 3-(4-Hydroxyphenyl)pyruvate + L-Glutamate (R00734, EC 2.6.1.1, 2.6.1.9). Catalysed by histidinol-phosphate aminotransferase: NQ535_13380; aspartate aminotransferase: NQ535_13375.
- Dimethylallyl diphosphate <=> tRNA containing 6-isopentenyladenosine. Dimethylallyl diphosphate + tRNA adenine <=> Diphosphate + tRNA containing 6-isopentenyladenosine (R01122, EC 2.5.1.75). Catalysed by tRNA dimethylallyltransferase: miaA (NQ535_15785).
- 2-Oxoglutarate <=> Succinyl-CoA. 2 Reduced ferredoxin + Succinyl-CoA + CO2 + 2 H+ <=> 2 Oxidized ferredoxin + 2-Oxoglutarate + CoA (R01197, EC 1.2.7.11, 1.2.7.3). Catalysed by 2-oxoglutarate/2-oxoacid ferredoxin oxidoreductase subunit alpha: vorB; 2-oxoglutarate/2-oxoacid ferredoxin oxidoreductase subunit beta: NQ535_04545; 2-oxoglutarate ferredoxin oxidoreductase subunit gamma: NQ535_04550.
- 2-Oxoglutarate <=> Succinyl-CoA. 2-Oxoglutarate + CoA + NAD+ <=> Succinyl-CoA + CO2 + NADH + H+ (R08549, EC 1.2.1.105). Catalysed by dihydrolipoyl dehydrogenase: lpdA.
- L-Glutamate <=> 2-Oxoglutarate. 2 L-Glutamate + NADP+ <=> L-Glutamine + 2-Oxoglutarate + NADPH + H+ (R00114, EC 1.4.1.13). Catalysed by glutamate synthase (NADPH) small chain: NQ535_15720, NQ535_20775, gltA (NQ535_21500).
- L-Glutamate <=> L-Glutamyl 5-phosphate. ATP + L-Glutamate <=> ADP + L-Glutamyl 5-phosphate (R00239, EC 2.7.2.11). Catalysed by glutamate 5-kinase: proB (NQ535_14510).
- L-Glutamate <=> N-Acetyl-L-glutamate. Acetyl-CoA + L-Glutamate <=> CoA + N-Acetyl-L-glutamate (R00259, EC 2.3.1.1). Catalysed by glutamate N-acetyltransferase / amino-acid N-acetyltransferase: argJ (NQ535_08020); N-acetylglutamate synthase: NQ535_08015.
- N-Acetyl-L-glutamate <=> N-Acetyl-L-glutamate 5-phosphate. ATP + N-Acetyl-L-glutamate <=> ADP + N-Acetyl-L-glutamate 5-phosphate (R02649, EC 2.7.2.8). Catalysed by acetylglutamate kinase: argB (NQ535_08025).
- 3-Phospho-D-glycerate <=> 3-Phospho-D-glyceroyl phosphate. ATP + 3-Phospho-D-glycerate <=> ADP + 3-Phospho-D-glyceroyl phosphate (R01512, EC 2.7.2.3). Catalysed by phosphoglycerate kinase: NQ535_20540.
- 3-Phospho-D-glycerate <=> 3-Phosphonooxypyruvate. 3-Phospho-D-glycerate + NAD+ <=> 3-Phosphonooxypyruvate + NADH + H+ (R01513, EC 1.1.1.95). Catalysed by D-3-phosphoglycerate dehydrogenase / 2-oxoglutarate reductase: NQ535_20765, NQ535_21440, NQ535_23420, NQ535_27630.
- L-Serine <=> Pyruvate. L-Serine <=> Pyruvate + Ammonia (R00220, EC 4.3.1.17, 4.3.1.19). Catalysed by L-serine dehydratase: sdaAB (NQ535_20290), sdaAA (NQ535_20295); threonine dehydratase: ilvA (NQ535_15690).
- O-Phospho-L-serine <=> 3-Phosphonooxypyruvate. O-Phospho-L-serine + 2-Oxoglutarate <=> 3-Phosphonooxypyruvate + L-Glutamate (R04173, EC 2.6.1.52). Catalysed by phosphoserine aminotransferase: serC (NQ535_23425).
- L-Cystathionine <=> L-Homocysteine. L-Cystathionine + H2O <=> L-Homocysteine + Ammonia + Pyruvate (R01286, EC 4.4.1.13). Catalysed by cysteine-S-conjugate beta-lyase: NQ535_01780, NQ535_02115, NQ535_02575, NQ535_10465, NQ535_12040, NQ535_17650, NQ535_18820, NQ535_21900, NQ535_22850, NQ535_27865, NQ535_27960, NQ535_28265.
- L-Homocysteine <=> L-Methionine. 5-Methyltetrahydrofolate + L-Homocysteine <=> Tetrahydrofolate + L-Methionine (R00946, EC 2.1.1.13). Catalysed by 5-methyltetrahydrofolate--homocysteine methyltransferase: NQ535_09325.
- 2-(2'-Methylthio)ethylmalic acid <=> 3-(2'-Methylthio)ethylmalic acid (R08620, EC 4.2.1.170). Catalysed by 3-isopropylmalate/(R)-2-methylmalate dehydratase large subunit: NQ535_02650, NQ535_03055, leuC.
- 2-Oxo-5-methylthiopentanoic acid <=> Homomethionine. 2-Oxo-5-methylthiopentanoic acid + L-Amino acid <=> Homomethionine + 2-Oxo acid (R08622, EC 2.6.1.-). Catalysed by branched-chain amino acid aminotransferase: NQ535_01790, NQ535_02790.
- D-Glycerate <=> 2-Phospho-D-glycerate. D-Glycerate + ATP <=> 2-Phospho-D-glycerate + ADP (R08572, EC 2.7.1.165). Catalysed by glycerate 2-kinase: NQ535_09480.
- 2-Phospho-D-glycerate <=> Phosphoenolpyruvate. 2-Phospho-D-glycerate <=> Phosphoenolpyruvate + H2O (R00658, EC 4.2.1.11). Catalysed by enolase 1/2/3: eno (NQ535_09575).
- 2-Phospho-D-glycerate <=> 3-Phospho-D-glycerate (R01518, EC 5.4.2.12). Catalysed by 2,3-bisphosphoglycerate-independent phosphoglycerate mutase: gpmI (NQ535_20530).
- Ammonia <=> Carbamoyl phosphate. ATP + Ammonia + HCO3- <=> ADP + Carbamoyl phosphate + H2O (R00150, EC 2.7.2.2). Catalysed by carbamate kinase: arcC (NQ535_02675), arcC (NQ535_07365), arcC (NQ535_08495), arcC (NQ535_18355), arcC (NQ535_20415), NQ535_21970.
- Ammonia <=> L-Glutamine. L-Glutamine + H2O <=> L-Glutamate + Ammonia (R00256, EC 6.3.5.5). Catalysed by carbamoyl-phosphate synthase large subunit: carB; carbamoyl-phosphate synthase small subunit: NQ535_21990.
- L-Proline <=> (S)-1-Pyrroline-5-carboxylate. L-Proline + NAD+ <=> (S)-1-Pyrroline-5-carboxylate + NADH + H+ (R01248, EC 1.5.1.2). Catalysed by pyrroline-5-carboxylate reductase: proC (NQ535_10430), proC (NQ535_24085).
- L-Proline <=> (S)-1-Pyrroline-5-carboxylate. L-Proline + NADP+ <=> (S)-1-Pyrroline-5-carboxylate + NADPH + H+ (R01251, EC 1.5.1.2). Catalysed by pyrroline-5-carboxylate reductase: proC.
- ATP + Glycerol <=> ADP + sn-Glycerol 3-phosphate (R00847, EC 2.7.1.30). Catalysed by glycerol kinase: glpK (NQ535_06005), glpK (NQ535_10635).
- Links Triacylglycerol and 1,2-Diacyl-sn-glycerol. Triacylglycerol + H2O <=> 1,2-Diacyl-sn-glycerol + Fatty acid (R02250, EC 3.1.1.3). Catalysed by triacylglycerol lipase: NQ535_24065.
- Phosphatidylserine <=> Phosphatidylethanolamine. Phosphatidylserine <=> Phosphatidylethanolamine + CO2 (R02055, EC 4.1.1.65). Catalysed by phosphatidylserine decarboxylase: NQ535_22440.
- Phosphatidate <=> CDP-diacylglycerol. CTP + Phosphatidate <=> Diphosphate + CDP-diacylglycerol (R01799, EC 2.7.7.41). Catalysed by phosphatidate cytidylyltransferase: NQ535_15110.
- L-Glutamate 5-semialdehyde <=> L-Glutamyl 5-phosphate. L-Glutamate 5-semialdehyde + Orthophosphate + NADP+ <=> L-Glutamyl 5-phosphate + NADPH + H+ (R03313, EC 1.2.1.41). Catalysed by glutamate-5-semialdehyde dehydrogenase: NQ535_14525.
- N-Acetyl-L-glutamate 5-semialdehyde <=> N-Acetyl-L-glutamate 5-phosphate. N-Acetyl-L-glutamate 5-semialdehyde + Orthophosphate + NADP+ <=> N-Acetyl-L-glutamate 5-phosphate + NADPH + H+ (R03443, EC 1.2.1.38). Catalysed by N-acetyl-gamma-glutamyl-phosphate reductase: argC (NQ535_08010).
- sn-Glycerol 3-phosphate <=> Glycerone phosphate. sn-Glycerol 3-phosphate + NAD+ <=> Glycerone phosphate + NADH + H+ (R00842, EC 1.1.1.94). Catalysed by glycerol-3-phosphate dehydrogenase (NAD(P)+): NQ535_14695.
- sn-Glycerol 3-phosphate <=> Glycerone phosphate. sn-Glycerol 3-phosphate + NADP+ <=> Glycerone phosphate + NADPH + H+ (R00844, EC 1.1.1.94). Catalysed by glycerol-3-phosphate dehydrogenase (NAD(P)+): NQ535_14695.
- sn-Glycerol 3-phosphate <=> Glycerone phosphate. sn-Glycerol 3-phosphate + FAD <=> Glycerone phosphate + FADH2 (R00848, EC 1.1.5.3). Catalysed by glycerol-3-phosphate dehydrogenase: NQ535_07275, NQ535_25230.
- sn-Glycerol 3-phosphate <=> 1-Acyl-sn-glycerol 3-phosphate. Acyl phosphate + sn-Glycerol 3-phosphate <=> 1-Acyl-sn-glycerol 3-phosphate + Orthophosphate (R12241, EC 2.3.1.275). Catalysed by acyl phosphate:glycerol-3-phosphate acyltransferase: plsY (NQ535_14690).
- D-Ribulose 5-phosphate <=> D-Xylulose 5-phosphate (R01529, EC 5.1.3.1). Catalysed by ribulose-phosphate 3-epimerase: rpe (NQ535_16605).
- D-Fructose 6-phosphate <=> D-Fructose 1,6-bisphosphate. ATP + D-Fructose 6-phosphate <=> ADP + D-Fructose 1,6-bisphosphate (R00756, EC 2.7.1.11). Catalysed by 6-phosphofructokinase 1: pfkA (NQ535_12145); ATP-dependent phosphofructokinase / diphosphate-dependent phosphofructokinase: NQ535_08935, NQ535_27460.
- D-Fructose 1,6-bisphosphate <=> Glycerone phosphate + D-Glyceraldehyde 3-phosphate (R01068, EC 4.1.2.13). Catalysed by fructose-bisphosphate aldolase, class II: fba (NQ535_02960), fba (NQ535_04710), NQ535_04945, NQ535_09720.
- D-Glyceraldehyde 3-phosphate <=> Glycerone phosphate (R01015, EC 5.3.1.1). Catalysed by triosephosphate isomerase (TIM): NQ535_20275, tpiA (NQ535_20535).
- D-Glyceraldehyde 3-phosphate <=> 3-Phospho-D-glyceroyl phosphate. D-Glyceraldehyde 3-phosphate + Orthophosphate + NAD+ <=> 3-Phospho-D-glyceroyl phosphate + NADH + H+ (R01061, EC 1.2.1.12). Catalysed by glyceraldehyde 3-phosphate dehydrogenase (phosphorylating): gap (NQ535_20545).
- D-Glyceraldehyde 3-phosphate + D-Fructose 6-phosphate <=> D-Erythrose 4-phosphate + D-Xylulose 5-phosphate. D-Fructose 6-phosphate + D-Glyceraldehyde 3-phosphate <=> D-Erythrose 4-phosphate + D-Xylulose 5-phosphate (R01067, EC 2.2.1.1). Catalysed by transketolase: tkt (NQ535_00785), NQ535_01735, NQ535_01740, NQ535_04680, NQ535_04685, NQ535_05995, NQ535_06000, NQ535_24780, NQ535_24790, NQ535_26635, NQ535_26640, NQ535_26890, NQ535_26895.
- D-Glyceraldehyde 3-phosphate + Sedoheptulose 7-phosphate <=> D-Xylulose 5-phosphate + D-Ribose 5-phosphate. Sedoheptulose 7-phosphate + D-Glyceraldehyde 3-phosphate <=> D-Ribose 5-phosphate + D-Xylulose 5-phosphate (R01641, EC 2.2.1.1). Catalysed by transketolase: tkt, NQ535_01735, NQ535_01740, NQ535_04680, NQ535_04685, NQ535_05995, NQ535_06000, NQ535_24780, NQ535_24790, NQ535_26635, NQ535_26640, NQ535_26890, NQ535_26895.
- D-Ribose 5-phosphate <=> 5-Phospho-alpha-D-ribose 1-diphosphate. ATP + D-Ribose 5-phosphate <=> AMP + 5-Phospho-alpha-D-ribose 1-diphosphate (R01049, EC 2.7.6.1). Catalysed by ribose-phosphate pyrophosphokinase: NQ535_14675, NQ535_23545.
- D-Ribose 5-phosphate <=> D-Ribulose 5-phosphate (R01056, EC 5.3.1.6). Catalysed by ribose 5-phosphate isomerase B: NQ535_20270, rpiB (NQ535_26630).
- D-Glyceraldehyde 3-phosphate + Sedoheptulose 7-phosphate <=> D-Erythrose 4-phosphate + D-Fructose 6-phosphate. Sedoheptulose 7-phosphate + D-Glyceraldehyde 3-phosphate <=> D-Erythrose 4-phosphate + D-Fructose 6-phosphate (R08575, EC 2.2.1.2). Catalysed by transaldolase: fsa (NQ535_00790), fsa (NQ535_26880).
- D-Fructose 6-phosphate <=> D-Fructose 1,6-bisphosphate. D-Fructose 1,6-bisphosphate + H2O <=> D-Fructose 6-phosphate + Orthophosphate (R00762, EC 3.1.3.11). Catalysed by fructose-1,6-bisphosphatase III: NQ535_15250, NQ535_23235.
- D-Fructose 6-phosphate <=> D-Fructose 1,6-bisphosphate. Diphosphate + D-Fructose 6-phosphate <=> Orthophosphate + D-Fructose 1,6-bisphosphate (R00764, EC 2.7.1.90). Catalysed by ATP-dependent phosphofructokinase / diphosphate-dependent phosphofructokinase: NQ535_08935, NQ535_27460.
- 2-Oxoadipate <=> Glutaryl-CoA. 2-Oxoadipate + CoA + NAD+ <=> Glutaryl-CoA + CO2 + NADH + H+ (R01933, EC 1.2.1.-). Catalysed by dihydrolipoyl dehydrogenase: lpdA.
- Indole <=> L-Tryptophan. L-Serine + Indole <=> L-Tryptophan + H2O (R00674, EC 4.2.1.20). Catalysed by tryptophan synthase alpha chain: trpA; tryptophan synthase beta chain: trpB.
- meso-2,6-Diaminoheptanedioate <=> L-2-Amino-6-oxoheptanedioate. meso-2,6-Diaminoheptanedioate + NADP+ + H2O <=> L-2-Amino-6-oxoheptanedioate + Ammonia + NADPH + H+ (R02755, EC 1.4.1.16). Catalysed by diaminopimelate dehydrogenase: NQ535_10570.
- L-Arginine <=> L-Citrulline. L-Arginine + H2O <=> L-Citrulline + Ammonia (R00552, EC 3.5.3.6). Catalysed by arginine deiminase: arcA (NQ535_02665).
- Agmatine <=> Putrescine. Agmatine + H2O <=> Putrescine + Urea (R01157, EC 3.5.3.11). Catalysed by agmatinase: speB (NQ535_19335).
- Isocitrate <=> 2-Oxoglutarate. Isocitrate + NAD+ <=> 2-Oxoglutarate + CO2 + NADH + H+ (R00709, EC 1.1.1.41). Catalysed by isocitrate dehydrogenase (NAD+): NQ535_17070, NQ535_17245.
- Isocitrate <=> Oxalosuccinate. Isocitrate + NADP+ <=> Oxalosuccinate + NADPH + H+ (R01899, EC 1.1.1.42). Catalysed by isocitrate dehydrogenase: NQ535_18230.
- Oxalosuccinate <=> 2-Oxoglutarate. Oxalosuccinate <=> 2-Oxoglutarate + CO2 (R00268, EC 1.1.1.42). Catalysed by isocitrate dehydrogenase: NQ535_18230.
- (S)-Malate <=> Fumarate. (S)-Malate <=> Fumarate + H2O (R01082, EC 4.2.1.2). Catalysed by fumarate hydratase subunit beta: NQ535_27990; fumarate hydratase, class II: fumC (NQ535_27995).
- D-Glucose 1-phosphate <=> alpha-D-Glucose 6-phosphate (R00959, EC 5.4.2.2). Catalysed by phosphoglucomutase: NQ535_24730, NQ535_25085.
- alpha-D-Glucose 6-phosphate <=> beta-D-Glucose 6-phosphate (R02739, EC 5.3.1.9). Catalysed by glucose-6-phosphate isomerase: NQ535_01250; glucose-6-phosphate isomerase, archaeal: NQ535_08650, NQ535_11200.
- beta-D-Glucose 6-phosphate <=> D-Glucono-1,5-lactone 6-phosphate. beta-D-Glucose 6-phosphate + NADP+ <=> D-Glucono-1,5-lactone 6-phosphate + NADPH + H+ (R02736, EC 1.1.1.363, 1.1.1.49). Catalysed by glucose-6-phosphate 1-dehydrogenase: zwf (NQ535_26715).
- D-Glucono-1,5-lactone 6-phosphate <=> 6-Phospho-D-gluconate. D-Glucono-1,5-lactone 6-phosphate + H2O <=> 6-Phospho-D-gluconate (R02035, EC 3.1.1.31). Catalysed by 6-phosphogluconolactonase: NQ535_26965.
- 6-Phospho-D-gluconate <=> D-Ribulose 5-phosphate. 6-Phospho-D-gluconate + NADP+ <=> D-Ribulose 5-phosphate + CO2 + NADPH + H+ (R01528, EC 1.1.1.44). Catalysed by 6-phosphogluconate dehydrogenase: gndA (NQ535_26710).
- 6-Phospho-D-gluconate <=> D-Ribulose 5-phosphate. 6-Phospho-D-gluconate + NAD+ <=> D-Ribulose 5-phosphate + CO2 + NADH + H+ (R10221, EC 1.1.1.343). Catalysed by 6-phosphogluconate dehydrogenase: gndA.
- beta-D-Glucose 6-phosphate <=> D-Glucono-1,5-lactone 6-phosphate. beta-D-Glucose 6-phosphate + NAD+ <=> D-Glucono-1,5-lactone 6-phosphate + NADH + H+ (R10907, EC 1.1.1.363). Catalysed by glucose-6-phosphate 1-dehydrogenase: zwf.
- alpha-D-Glucose 6-phosphate <=> beta-D-Fructose 6-phosphate (R02740, EC 5.3.1.9). Catalysed by glucose-6-phosphate isomerase: NQ535_01250; glucose-6-phosphate isomerase, archaeal: NQ535_08650, NQ535_11200.
- alpha-D-Glucose 6-phosphate <=> D-Fructose 6-phosphate (R13199, EC 5.3.1.9). Catalysed by glucose-6-phosphate isomerase: NQ535_01250; glucose-6-phosphate isomerase, archaeal: NQ535_08650, NQ535_11200.
- D-Glucose 1-phosphate <=> D-Glucose 6-phosphate (R08639, EC 5.4.2.2). Catalysed by phosphoglucomutase: NQ535_24730, NQ535_25085.
- D-Glucose 6-phosphate <=> D-Glucose. ATP + D-Glucose <=> ADP + D-Glucose 6-phosphate (R00299, EC 2.7.1.2). Catalysed by glucokinase: NQ535_02305, NQ535_19930.
- D-Glucose 6-phosphate <=> D-Fructose 6-phosphate (R00771, EC 5.3.1.9). Catalysed by glucose-6-phosphate isomerase: NQ535_01250; glucose-6-phosphate isomerase, archaeal: NQ535_08650, NQ535_11200.
- Starch <=> D-Glucose 1-phosphate. Starch + Orthophosphate <=> Amylose + D-Glucose 1-phosphate (R02111, EC 2.4.1.1). Catalysed by glycogen phosphorylase: glgP (NQ535_04790), NQ535_11065; 4-alpha-glucanotransferase: malQ (NQ535_04800), malQ (NQ535_28345).
- L-Homoserine <=> O-Succinyl-L-homoserine. Succinyl-CoA + L-Homoserine <=> CoA + O-Succinyl-L-homoserine (R01777, EC 2.3.1.46). Catalysed by homoserine O-succinyltransferase/O-acetyltransferase: metA (NQ535_18525).
- O-Succinyl-L-homoserine <=> Succinate + L-Cystathionine. O-Succinyl-L-homoserine + L-Cysteine <=> L-Cystathionine + Succinate (R03260, EC 2.5.1.48). Catalysed by cystathionine gamma-synthase: NQ535_24115.
- L-Threonine <=> Glycine. L-Threonine <=> Glycine + Acetaldehyde (R00751, EC 4.1.2.48). Catalysed by threonine aldolase: NQ535_09175, NQ535_09320.
- L-Threonine <=> 2-Oxobutanoate. L-Threonine <=> 2-Oxobutanoate + Ammonia (R00996, EC 4.3.1.19). Catalysed by threonine dehydratase: ilvA.
- Penicillin <=> 6-Aminopenicillanate. Penicillin + H2O <=> Carboxylate + 6-Aminopenicillanate (R02170, EC 3.5.1.11). Catalysed by penicillin V amidase: NQ535_25950.
- Aminofructose 6-phosphate <=> Iminoerythrose 4-phosphate. Aminofructose 6-phosphate + D-Ribose 5-phosphate <=> Iminoerythrose 4-phosphate + Sedoheptulose 7-phosphate (R06590, EC 2.2.1.1). Catalysed by transketolase: tkt, NQ535_01735, NQ535_01740, NQ535_04680, NQ535_04685, NQ535_05995, NQ535_06000, NQ535_24780, NQ535_24790, NQ535_26635, NQ535_26640, NQ535_26890, NQ535_26895.
- AMP <=> ADP. ATP + AMP <=> 2 ADP (R00127, EC 2.7.4.3). Catalysed by adenylate kinase: NQ535_24430.
- IMP <=> 1-(5'-Phosphoribosyl)-5-formamido-4-imidazolecarboxamide. IMP + H2O <=> 1-(5'-Phosphoribosyl)-5-formamido-4-imidazolecarboxamide (R01127, EC 3.5.4.10). Catalysed by phosphoribosylaminoimidazolecarboxamide formyltransferase / IMP cyclohydrolase: NQ535_16535; IMP cyclohydrolase: NQ535_16540.
- IMP <=> Xanthosine 5'-phosphate. IMP + NAD+ + H2O <=> Xanthosine 5'-phosphate + NADH + H+ (R01130, EC 1.1.1.205). Catalysed by IMP dehydrogenase: guaB (NQ535_21660).
- Xanthosine 5'-phosphate <=> Xanthine. Xanthosine 5'-phosphate + Diphosphate <=> Xanthine + 5-Phospho-alpha-D-ribose 1-diphosphate (R02142, EC 2.4.2.22, 2.4.2.8). Catalysed by hypoxanthine phosphoribosyltransferase: hpt (NQ535_27135); xanthine phosphoribosyltransferase: NQ535_25410.
- Xanthosine <=> Xanthine. Xanthosine + Orthophosphate <=> Xanthine + alpha-D-Ribose 1-phosphate (R02297, EC 2.4.2.1). Catalysed by purine-nucleoside phosphorylase: NQ535_26235; purine-nucleoside phosphorylase: deoD (NQ535_15350).
- L-Asparagine <=> L-Aspartate. ATP + L-Aspartate + Ammonia <=> AMP + Diphosphate + L-Asparagine (R00483, EC 6.3.1.1). Catalysed by aspartate--ammonia ligase: asnA (NQ535_08860).
- L-Asparagine <=> L-Aspartate. L-Asparagine + H2O <=> L-Aspartate + Ammonia (R00485, EC 3.5.1.1). Catalysed by L-asparaginase: NQ535_10705.
- L-Asparagine <=> L-Aspartate. ATP + L-Aspartate + L-Glutamine + H2O <=> AMP + Diphosphate + L-Asparagine + L-Glutamate (R00578, EC 6.3.5.4). Catalysed by asparagine synthase (glutamine-hydrolysing): asnB (NQ535_15480).
- (S)-Lactate <=> Pyruvate. (S)-Lactate + NAD+ <=> Pyruvate + NADH + H+ (R00703, EC 1.1.1.27). Catalysed by L-lactate dehydrogenase: NQ535_21795.
- Ethanol <=> Acetaldehyde. Ethanol + NAD+ <=> Acetaldehyde + NADH + H+ (R00754, EC 1.1.1.1). Catalysed by acetaldehyde dehydrogenase / alcohol dehydrogenase: adhE (NQ535_00110); alcohol dehydrogenase: NQ535_20190.
- 5-Phosphoribosylamine <=> 5-Phospho-alpha-D-ribose 1-diphosphate. 5-Phosphoribosylamine + Diphosphate + L-Glutamate <=> L-Glutamine + 5-Phospho-alpha-D-ribose 1-diphosphate + H2O (R01072, EC 2.4.2.14). Catalysed by amidophosphoribosyltransferase: purF (NQ535_14350), NQ535_21295.
- L-Leucine <=> 4-Methyl-2-oxopentanoate. L-Leucine + 2-Oxoglutarate <=> 4-Methyl-2-oxopentanoate + L-Glutamate (R01090, EC 2.6.1.42). Catalysed by branched-chain amino acid aminotransferase: NQ535_01790, NQ535_02790.
- alpha-D-Glucose <=> beta-D-Glucose (R01602, EC 5.1.3.3). Catalysed by aldose 1-epimerase: NQ535_05430, NQ535_15360.
- beta-D-Glucose <=> beta-D-Glucose 6-phosphate. ATP + beta-D-Glucose <=> ADP + beta-D-Glucose 6-phosphate (R01600, EC 2.7.1.2). Catalysed by glucokinase: NQ535_02305, NQ535_19930.
- Apo-[acyl-carrier protein] <=> Acyl-carrier protein. CoA + Apo-[acyl-carrier protein] <=> Adenosine 3',5'-bisphosphate + Acyl-carrier protein (R01625, EC 2.7.8.7). Catalysed by holo-[acyl-carrier protein] synthase: acpS (NQ535_14390).
- alpha-D-Glucose <=> alpha-D-Glucose 6-phosphate. ATP + alpha-D-Glucose <=> ADP + alpha-D-Glucose 6-phosphate (R01786, EC 2.7.1.2). Catalysed by glucokinase: NQ535_02305, NQ535_19930.
- N-Acetylornithine <=> N-Acetyl-L-glutamate 5-semialdehyde. N-Acetylornithine + 2-Oxoglutarate <=> N-Acetyl-L-glutamate 5-semialdehyde + L-Glutamate (R02283, EC 2.6.1.11). Catalysed by acetylornithine/N-succinyldiaminopimelate aminotransferase: NQ535_08030.
- Bilirubin beta-diglucuronide <=> D-Urobilinogen. Bilirubin beta-diglucuronide + 2 H2O + 3 Reduced acceptor <=> D-Urobilinogen + 2 D-Glucuronate + 3 Acceptor (R04979, EC 3.2.1.31). Catalysed by beta-glucuronidase: NQ535_08520.
- 5-Phosphoribosylamine <=> 5'-Phosphoribosylglycinamide. ATP + 5-Phosphoribosylamine + Glycine <=> ADP + Orthophosphate + 5'-Phosphoribosylglycinamide (R04144, EC 6.3.4.13). Catalysed by phosphoribosylamine---glycine ligase: purD (NQ535_10225).
- 5'-Phosphoribosylglycinamide <=> 5'-Phosphoribosyl-N-formylglycinamide. 10-Formyltetrahydrofolate + 5'-Phosphoribosylglycinamide <=> Tetrahydrofolate + 5'-Phosphoribosyl-N-formylglycinamide (R04325, EC 2.1.2.2). Catalysed by phosphoribosylglycinamide formyltransferase 1: purN (NQ535_10220).
- 5'-Phosphoribosyl-N-formylglycinamide <=> 2-(Formamido)-N1-(5'-phosphoribosyl)acetamidine. ATP + 5'-Phosphoribosyl-N-formylglycinamide + L-Glutamine + H2O <=> ADP + Orthophosphate + 2-(Formamido)-N1-(5'-phosphoribosyl)acetamidine + L-Glutamate (R04463, EC 6.3.5.3). Catalysed by phosphoribosylformylglycinamidine synthase: NQ535_13855.
- 2-(Formamido)-N1-(5'-phosphoribosyl)acetamidine <=> Aminoimidazole ribotide. ATP + 2-(Formamido)-N1-(5'-phosphoribosyl)acetamidine <=> ADP + Orthophosphate + Aminoimidazole ribotide (R04208, EC 6.3.3.1). Catalysed by phosphoribosylformylglycinamidine cyclo-ligase: purM (NQ535_10215).
- 5-Carboxyamino-1-(5-phospho-D-ribosyl)imidazole <=> 1-(5-Phospho-D-ribosyl)-5-amino-4-imidazolecarboxylate (R07405, EC 5.4.99.18). Catalysed by 5-(carboxyamino)imidazole ribonucleotide mutase: purE (NQ535_10210).
- 1-(5-Phospho-D-ribosyl)-5-amino-4-imidazolecarboxylate <=> 1-(5'-Phosphoribosyl)-5-amino-4-(N-succinocarboxamide)-imidazole. ATP + 1-(5-Phospho-D-ribosyl)-5-amino-4-imidazolecarboxylate + L-Aspartate <=> ADP + Orthophosphate + 1-(5'-Phosphoribosyl)-5-amino-4-(N-succinocarboxamide)-imidazole (R04591, EC 6.3.2.6). Catalysed by phosphoribosylaminoimidazole-succinocarboxamide synthase: NQ535_14345.
- 1-(5'-Phosphoribosyl)-5-amino-4-(N-succinocarboxamide)-imidazole <=> 1-(5'-Phosphoribosyl)-5-amino-4-imidazolecarboxamide. 1-(5'-Phosphoribosyl)-5-amino-4-(N-succinocarboxamide)-imidazole <=> Fumarate + 1-(5'-Phosphoribosyl)-5-amino-4-imidazolecarboxamide (R04559, EC 4.3.2.2). Catalysed by adenylosuccinate lyase: purB (NQ535_14355).
- 1-(5'-Phosphoribosyl)-5-amino-4-imidazolecarboxamide <=> 1-(5'-Phosphoribosyl)-5-formamido-4-imidazolecarboxamide. 10-Formyltetrahydrofolate + 1-(5'-Phosphoribosyl)-5-amino-4-imidazolecarboxamide <=> Tetrahydrofolate + 1-(5'-Phosphoribosyl)-5-formamido-4-imidazolecarboxamide (R04560, EC 2.1.2.3). Catalysed by phosphoribosylaminoimidazolecarboxamide formyltransferase / IMP cyclohydrolase: NQ535_16535.
- Links Sinigrin and Sinigrin-6-phosphate. Sinigrin + Protein N(pi)-phospho-L-histidine <=> Sinigrin-6-phosphate + Protein histidine (R13791, EC 2.7.1.-). Catalysed by beta-glucoside PTS system EIICBA component: NQ535_10510, NQ535_18555.
- D-Fructose <=> D-Fructose 6-phosphate. ATP + D-Fructose <=> ADP + D-Fructose 6-phosphate (R00760, EC 2.7.1.4). Catalysed by fructokinase: NQ535_14870.
- Enzyme N6-(dihydrolipoyl)lysine + NAD+ <=> Enzyme N6-(lipoyl)lysine + NADH + H+ (R07618, EC 1.8.1.4). Catalysed by dihydrolipoyl dehydrogenase: lpdA.
- Sinigrin-6-phosphate + H2O <=> Allyl isothiocyanate + Sulfate + D-Glucose 6-phosphate (R13792, EC 3.2.1.86). Catalysed by 6-phospho-beta-glucosidase: NQ535_06050, NQ535_06055, NQ535_06060, NQ535_09900, NQ535_10045, NQ535_10515, NQ535_15615, NQ535_18550, NQ535_23345, NQ535_23650, NQ535_24555.

Other genes on the map
- ppdK (NQ535_22390): pyruvate, phosphate dikinase [K01006; EC 2.7.9.1]
- plsX (NQ535_15665): phosphate acyltransferase PlsX [K03621; EC 2.3.1.274]

Name of this pathway: Biosynthesis of secondary metabolites - Clostridium asparagiforme
KEGG pathway casp01110

Modules complete in this genome
- Lysine biosynthesis, DAP aminotransferase pathway, aspartate => lysine (M00527)
- Valine/isoleucine biosynthesis, pyruvate => valine / 2-oxobutanoate => isoleucine (M00019)
- Cysteine biosynthesis, serine => cysteine (M00021)
- Shikimate pathway, phosphoenolpyruvate + erythrose-4P => chorismate (M00022)
- C10-C20 isoprenoid biosynthesis, bacteria (M00364)
- C5 isoprenoid biosynthesis, non-mevalonate pathway (M00096)
- Leucine biosynthesis, 2-oxoisovalerate => 2-oxoisocaproate (M00432)
- dTDP-L-Rha biosynthesis, Glc-1P => dTDP-L-Rha (M00793)
